Cysteine and methionine metabolism in Chloracidobacterium thermophilum (strain B)
Subsystem of Path2Models BMID000000141845, a genome-scale metabolic model of Chloracidobacterium thermophilum (strain B). It holds 35 reactions and 41 genes.
The model assigns no subsystems; reactions are grouped by the KEGG pathway of their KEGG reaction, so a group may be only a fragment of its pathway. Arrows are two-way because the pipeline did not curate directions.

reaction | equation | compartment | EC | gene rule | PMID
MNXR861_i: ATP:L-aspartate 4-phosphotransferase | ATP + L-aspartate(1-) <-> 4-phosphonato-L-aspartic acid(2-) + ADP | intracellular | 2.7.2.4 | Cabther_A1842 or Cabther_B0067 or MetaCyc_GHDQ_2340_MONOMER or MetaCyc_GHDQ_1842_MONOMER | -
MNXR832_i: L-Aspartate-4-semialdehyde:NADP+ oxidoreductase (phosphorylating) | H(+) + 4-phosphonato-L-aspartic acid(2-) + NADPH <-> L-aspartate 4-semialdehyde + NADP(+) + phosphate | intracellular | 1.2.1.11 | Cabther_A1663 or MetaCyc_GHDQ_1663_MONOMER | -
MNXR3044_i: L-Homoserine:NAD+ oxidoreductase | H(+) + NADH(2-) + L-aspartate 4-semialdehyde <-> L-homoserine zwitterion + NAD(+) | intracellular | 1.1.1.3 | Cabther_A1945 | -
MNXR3045_i: L-homoserine:NADP+ oxidoreductase | H(+) + L-aspartate 4-semialdehyde + NADPH <-> L-homoserine zwitterion + NADP(+) | intracellular | 1.1.1.3 | Cabther_A1945 or MetaCyc_GHDQ_1945_MONOMER | -
MNXR3046_i: Acetyl-CoA:L-homoserine O-acetyltransferase | CoA + O-acetyl-L-homoserine zwitterion <-> acetyl-CoA(4-) + L-homoserine zwitterion | intracellular | 2.3.1.31 | Cabther_B0066 or MetaCyc_GHDQ_2339_MONOMER | -
MNXR4808_i: acetyl-CoA:L-serine O-acetyltransferase | CoA + O-acetyl-L-serine zwitterion <-> acetyl-CoA(4-) + L-serine | intracellular | 2.3.1.30 | Cabther_A2049 or MetaCyc_GHDQ_2049_MONOMER | -
MNXR1363_i: L-serine hydro-lyase (adding homocysteine; L-cystathionine-forming) | H2O + L-cystathionine dizwitterion <-> homocysteine zwitterion + L-serine | intracellular | 4.2.1.22 | MetaCyc_GHDQ_2863_MONOMER or MetaCyc_GHDQ_787_MONOMER | -
MNXR3495_i: 5-Methyltetrahydrofolate:L-homocysteine S-methyltransferase | L-methionine zwitterion + (6S)-5,6,7,8-tetrahydrofolate <-> homocysteine zwitterion + 5-methyltetrahydrofolate(2-) | intracellular | 2.1.1.13, 2.1.1.14 | Cabther_B0129 or Cabther_A0222 or MetaCyc_GHDQ_2402_MONOMER | -
MNXR1361_i: L-cystathionine L-homocysteine-lyase (deaminating; pyruvate-forming) | H2O + L-cystathionine dizwitterion <-> homocysteine zwitterion + NH4(+) + pyruvate | intracellular | 4.4.1.8 | Cabther_A0450 or MetaCyc_GHDQ_450_MONOMER | -
MNXR578_i: S-Adenosyl-L-homocysteine hydrolase | S-adenosyl-L-homocysteine + H2O <-> homocysteine zwitterion + adenosine | intracellular | 3.3.1.1 | Cabther_A0566 or MetaCyc_GHDQ_566_MONOMER | -
MNXR2929_i: S-Adenosyl-L-methionine:L-homocysteine S-methyltransferase | H(+) + S-adenosyl-L-homocysteine + L-methionine zwitterion <-> homocysteine zwitterion + S-adenosyl-L-methionine | intracellular | 2.1.1.-, 2.1.1.10 | Cabther_A0222 or Cabther_B0129 | -
MNXR3487_i: ATP:L-methionine S-adenosyltransferase | H2O + ATP + L-methionine zwitterion <-> diphosphate(3-) + S-adenosyl-L-methionine + phosphate | intracellular | 2.5.1.6 | Cabther_A0565 or MetaCyc_GHDQ_565_MONOMER | -
MNXR59724_i: S-Adenosyl-L-methionine:DNA (cytosine-5-)-methyltransferase | H(+) + a DNA 5-methylcytosine + S-adenosyl-L-homocysteine <-> DNA-Cytosines + S-adenosyl-L-methionine | intracellular | 2.1.1.37 | MetaCyc_GHDQ_2722_MONOMER or MetaCyc_GHDQ_42_MONOMER or MetaCyc_GHDQ_256_MONOMER | -
MNXR32404_i: O4-succinyl-L-homoserine:hydrogen sulfide S-(3-amino-3-carboxypropyl)transferase | O-succinyl-L-homoserinate(1-) + hydrogen sulfide <-> homocysteine zwitterion + succinate(2-) | intracellular | 2.5.1.-, 2.5.1.48, 4.2.99.9 | Cabther_A0012 | -
MNXR14935_i: O-acetyl-L-homoserine acetate-lyase (L-homocysteine forming) | H(+) + thioredoxin + trioxidosulfanidosulfate(1-) + O-acetyl-L-homoserine zwitterion <-> homocysteine zwitterion + thioredoxin disulfide + acetate + HSO(3)(-) | intracellular | 2.5.1.49 | Cabther_A0012 or Cabther_B0065 | -
MNXR30965_i: O3-acetyl-L-serine:hydrogen-sulfide 2-amino-2-carboxyethyltransferase | acetate + L-cysteine zwitterion <-> O-acetyl-L-serine zwitterion + hydrogen sulfide | intracellular | 2.5.1.47, 2.5.1.49, 2.5.1.65, 4.2.99.8 | Cabther_A0787 or Cabther_B0590 or MetaCyc_GHDQ_2863_MONOMER or MetaCyc_GHDQ_787_MONOMER | -
MNXR1354_i: O3-Acetyl-L-serine acetate-lyase (adding hydrogen sulfide) | H(+) + S-sulfo-L-cysteine + acetate <-> trioxidosulfanidosulfate(1-) + O-acetyl-L-serine zwitterion | intracellular | 2.5.1.47, 2.5.1.48 | Cabther_B0590 or MetaCyc_GHDQ_2863_MONOMER or MetaCyc_GHDQ_787_MONOMER | -
MNXR32753_i: L-Cysteine hydrogen-sulfide-lyase (deaminating; pyruvate-forming) | H2O + L-cysteine zwitterion <-> H(+) + NH4(+) + pyruvate + hydrogen sulfide | intracellular | 4.1.99.1, 4.4.1.1, 4.4.1.8 | Cabther_A0450 or MetaCyc_GHDQ_450_MONOMER | -
MNXR30666_i: O-acetyl-L-homoserine:hydrogen sulfide S-(3-amino-3-carboxypropyl)transferase | O-acetyl-L-homoserine zwitterion + hydrogen sulfide <-> homocysteine zwitterion + acetate | intracellular | 2.5.1.49, 4.2.99.10, 4.2.99.8 | Cabther_B0065 or Cabther_A0012 or MetaCyc_GHDQ_2338_MONOMER or MetaCyc_GHDQ_2402_MONOMER | -
MNXR3488_i: O-Acetyl-L-homoserine succinate-lyase (adding cysteine) | H(+) + acetate + L-cystathionine dizwitterion <-> L-cysteine zwitterion + O-acetyl-L-homoserine zwitterion | intracellular | 2.5.1.48, 2.5.1.49, 4.2.99.9 | Cabther_A0012 or MetaCyc_GHDQ_12_MONOMER | -
MNXR1357_i: L-cysteine:2-oxoglutarate aminotransferase | 2-oxoglutarate + L-cysteine zwitterion <-> 3-mercaptopyruvate + glutamate(1-) | intracellular | 2.6.1.1 | Cabther_A2136 or Cabther_A2164 | -
MNXR31849_i: 3-Mercaptolactate:NAD+ oxidoreductase | H(+) + NADH(2-) + 3-mercaptopyruvate <-> NAD(+) + 3-Mercaptolactate | intracellular | 1.1.1.27 | Cabther_A0304 | -
MNXR30967_i: L-Cysteine:2-oxoglutarate aminotransferase | 2-oxoglutarate + L-cysteine zwitterion <-> 3-mercaptopyruvate + L-glutamate | intracellular | 2.6.1.1, 2.6.1.3 | Cabther_A2136 or Cabther_A2164 | -
MNXR31786_i: L-cysteate:2-oxoglutarate aminotransferase | 2-oxoglutarate + L-cysteate(1-) <-> 3-sulfonatopyruvate(2-) + L-glutamate | intracellular | 2.6.1.1 | Cabther_A2136 or Cabther_A2164 or MetaCyc_GHDQ_785_MONOMER or MetaCyc_GHDQ_2136_MONOMER | -
MNXR54915_i: 3-sulfino-L-alanine:2-oxoglutarate aminotransferase | 2-oxoglutarate + 3-sulfino-L-alanine <-> 3-sulfinyl-pyruvate + L-glutamate | intracellular | 2.6.1.-, 2.6.1.1 | Cabther_A2136 or Cabther_A2164 | -
MNXR4843_i: O-Succinyl-L-homoserine succinate-lyase (adding cysteine) | H(+) + succinate(2-) + L-cystathionine dizwitterion <-> L-cysteine zwitterion + O-succinyl-L-homoserinate(1-) | intracellular | 2.5.1.48, 4.2.99.9 | Cabther_A0012 or MetaCyc_GHDQ_12_MONOMER | -
MNXR1358_i: L-cystathionine cysteine-lyase (deaminating; 2-oxobutanoate-forming) | H2O + L-cystathionine dizwitterion <-> NH4(+) + 2-oxobutanoate + L-cysteine zwitterion | intracellular | 4.4.1.1 | MetaCyc_GHDQ_450_MONOMER | -
MNXR4845_i: O-Succinyl-L-homoserine succinate-lyase (deaminating; 2-oxobutanoate-forming) | H(+) + H2O + O-succinyl-L-homoserinate(1-) <-> 2 H(+) + NH4(+) + 2-oxobutanoate + succinate(2-) | intracellular | 2.5.1.48, 4.2.99.9 | Cabther_A0012 or MetaCyc_GHDQ_12_MONOMER | -
MNXR1351_i: L-Cystine L-Cysteine-lyase (deaminating) | H2O + L-cystine zwitterion <-> NH4(+) + pyruvate + 3-disulfanyl-L-alanine zwitterion | intracellular | 4.4.1.1, 4.4.1.8 | Cabther_A0450 | -
MNXR949_i: Trimethylaminoacetate:L-homosysteine S-methyltransferase | homocysteine zwitterion + betaine <-> N,N-dimethylglycine zwitterion + L-methionine zwitterion | intracellular | 2.1.1.5 | Cabther_A0222 or Cabther_B0129 | -
MNXR7613_i: 5-Methyltetrahydropteroyltri-L-glutamate:L-homocysteine S-methyltransferase | homocysteine zwitterion + 5-methyltetrahydropteroyltri-L-glutamate(4-) <-> tetrahydropteroyltri-L-glutamate(4-) + L-methionine zwitterion | intracellular | 2.1.1.14 | Cabther_A0222 or Cabther_B0129 or MetaCyc_GHDQ_2402_MONOMER | -
MNXR4623_i: S-(5-deoxy-D-ribos-5-yl)-L-homocysteine homocysteine-lyase [(4S)-4,5-dihydroxypentan-2,3-dione-forming] | homocysteine zwitterion + (S)-4,5-dihydroxypentane-2,3-dione <-> S-(5-deoxy-D-ribos-5-yl)-L-homocysteine zwitterion | intracellular | 4.4.1.21 | - | -
MNXR579_i: S-Adenosyl-L-homocysteine homocysteinylribohydrolase | adenine + S-(5-deoxy-D-ribos-5-yl)-L-homocysteine zwitterion <-> S-adenosyl-L-homocysteine + H2O | intracellular | 3.2.2.9 | - | -
MNXR3650_i: 5-Methylthio-5-deoxy-D-ribose-1-phosphate ketol-isomerase | S-methyl-5-thio-alpha-D-ribose 1-phosphate(2-) <-> S-methyl-5-thio-D-ribulose 1-phosphate(2-) | intracellular | 5.3.1.23 | Cabther_A1541 or MetaCyc_GHDQ_1541_MONOMER | -
MNXR3639_i: S-methyl-5'-thioadenosine:phosphate S-methyl-5-thio-alpha-D-ribosyl-transferase | adenine + S-methyl-5-thio-alpha-D-ribose 1-phosphate(2-) <-> 5'-S-methyl-5'-thioadenosine + phosphate | intracellular | 2.4.2.28 | Cabther_B0614 or MetaCyc_GHDQ_2887_MONOMER | -

Genes: Cabther_A1842, Cabther_B0067, MetaCyc_GHDQ_2340_MONOMER, MetaCyc_GHDQ_1842_MONOMER, Cabther_A1663, MetaCyc_GHDQ_1663_MONOMER, Cabther_A1945, MetaCyc_GHDQ_1945_MONOMER, Cabther_A1541, MetaCyc_GHDQ_1541_MONOMER, Cabther_B0614, MetaCyc_GHDQ_2887_MONOMER, Cabther_B0129, Cabther_A0222, MetaCyc_GHDQ_2402_MONOMER, Cabther_A0450, MetaCyc_GHDQ_450_MONOMER, Cabther_A0565, MetaCyc_GHDQ_565_MONOMER, Cabther_A0566, MetaCyc_GHDQ_566_MONOMER, Cabther_A0012, Cabther_A0787, Cabther_B0590, MetaCyc_GHDQ_2863_MONOMER, MetaCyc_GHDQ_787_MONOMER, Cabther_A2049, MetaCyc_GHDQ_2049_MONOMER, Cabther_A2136, Cabther_A2164, MetaCyc_GHDQ_785_MONOMER, MetaCyc_GHDQ_2136_MONOMER, Cabther_A0304, Cabther_B0066, MetaCyc_GHDQ_2339_MONOMER, MetaCyc_GHDQ_12_MONOMER, Cabther_B0065, MetaCyc_GHDQ_2338_MONOMER, MetaCyc_GHDQ_2722_MONOMER, MetaCyc_GHDQ_42_MONOMER, MetaCyc_GHDQ_256_MONOMER